A KEGG organism pathway
Organism: Cetobacterium somerae (Prokaryotes > Bacteria > Fusobacteriota > Cetobacterium)
Genes are placed on KEGG's reference pathway by orthology. The organism may not use every step.

Reactions:
* Nitrite => Ammonia. Ammonia + 2 H2O + 6 Oxidized ferredoxin <=> Nitrite + 6 Reduced ferredoxin + 6 H+ (R00790, EC 1.7.7.1). Catalysed by ferredoxin-nitrite reductase: MKD34_05700, MKD34_10775.

This pathway is Nitrogen cycle - Cetobacterium somerae.
KEGG pathway csom01310
Class: Pathway map
